AGORA2 Enterococcus faecalis B2202: Alanine and aspartate metabolism
Organism: Enterococcus faecalis B2202
6 reactions and 7 genes.

1. Alanine glyoxylate aminotransferase (irreversible), EC 2.6.1.44
   L-alanine + glyoxylate => Glycine + Pyruvate  (cytosol)
   Genes: SOA_RS19245 and SOA_RS19245

2. Alanine Racemase, EC 5.1.1.1
   L-alanine <=> D-alanine  (cytosol)
   Genes: 1157384.3.819.peg

3. D-alanine--D-alanine ligase (EC 6.3.2.4)
   2 D-alanine + ATP => ADP + D-Alanyl-D-alanine + H+ + phosphate  (cytosol)

4. Argininosuccinate Lyase, EC 4.3.2.1
   N(omega)-(L-Arginino)succinate <=> L-arginine + Fumarate  (cytosol)
   Genes: 1157384.3.2204_25.peg

5. L-Asparagine Amidohydrolase / Cyanoamino Acid Metabolism / Nitrogen Metabolism Ec:3.5.1.1 Ec:3.5.1.38
   L-asparagine + H2O => L-aspartate + Ammonium  (cytosol)
   Genes: 1157384.3.1120_15.peg

6. Aspartate Transaminase, EC 2.6.1.1
   2-Oxoglutarate + L-aspartate <=> L-glutamate + Oxaloacetate  (cytosol)
   Genes: 1157384.3.157.peg or 1157384.3.2214.peg or 1157384.3.859.peg

Genes: SOA_RS19245, 1157384.3.819.peg, 1157384.3.2204_25.peg, 1157384.3.157.peg, 1157384.3.2214.peg, 1157384.3.859.peg, 1157384.3.1120_15.peg